Pathway: Streptomycin biosynthesis - Acidovorax sp. 1608163
KEGG pathway acio00521
Organism: Acidovorax sp. 1608163 (Prokaryotes > Bacteria > Betaproteobacteria > Acidovorax)
The steps and any description are KEGG's general ones. This genome's genes are matched to them by orthology.
Only part of this genome's gene assignments is listed here.
Class: Metabolism > Biosynthesis of other secondary metabolites

dTDP-L-Rha biosynthesis, Glc-1P => dTDP-L-Rha (module M00793, complete in this genome)
(1) D-Glucose 1-phosphate => dTDP-glucose. dTTP + D-Glucose 1-phosphate <=> Diphosphate + dTDP-glucose (R02328, EC 2.7.7.24). Catalysed by glucose-1-phosphate thymidylyltransferase: rfbA (EAG14_17770), rfbA (EAG14_18735).
(2) dTDP-glucose => dTDP-4-oxo-6-deoxy-D-glucose. dTDP-glucose <=> dTDP-4-oxo-6-deoxy-D-glucose + H2O (R06513, EC 4.2.1.46). Catalysed by dTDP-glucose 4,6-dehydratase: rfbB (EAG14_18745).
(3) dTDP-4-oxo-6-deoxy-D-glucose <=> dTDP-4-dehydro-beta-L-rhamnose (R06514, EC 5.1.3.13). Catalysed by dTDP-4-dehydrorhamnose 3,5-epimerase: EAG14_02805, rfbC (EAG14_17765), rfbC (EAG14_18730).
(4) dTDP-4-dehydro-beta-L-rhamnose => dTDP-L-rhamnose. dTDP-L-rhamnose + NADP+ <=> dTDP-4-dehydro-beta-L-rhamnose + NADPH + H+ (R02777, EC 1.1.1.133). Catalysed by dTDP-4-dehydrorhamnose reductase: EAG14_18740.

Further reactions
- 1D-myo-Inositol 3-phosphate => myo-Inositol. 1D-myo-Inositol 3-phosphate + H2O <=> myo-Inositol + Orthophosphate (R01187, EC 3.1.3.25). Catalysed by myo-inositol-1(or 4)-monophosphatase: EAG14_12945, EAG14_16095.
- D-Glucose => D-Glucose 6-phosphate. ATP + D-Glucose <=> ADP + D-Glucose 6-phosphate (R00299, EC 2.7.1.2). Catalysed by glucokinase: glk (EAG14_17875).

Modules complete in this genome
- dTDP-L-Rha biosynthesis, Glc-1P => dTDP-L-Rha (M00793)
